2-Oxocarboxylic acid metabolism - Cereibacter sphaeroides ATCC 17029
KEGG pathway rsh01210
Organism: Cereibacter sphaeroides ATCC 17029 (Prokaryotes > Bacteria > Alphaproteobacteria > Cereibacter)
Projected from a reference pathway through KEGG orthologs, so not all of it need apply to this organism.
Class: Pathway map

[Valine/isoleucine biosynthesis, pyruvate => valine / 2-oxobutanoate => isoleucine (module M00019, complete in this genome)]
(1) Pyruvate => (S)-2-Acetolactate. (S)-2-Acetolactate + CO2 <=> 2 Pyruvate (R00226, EC 2.2.1.6). Catalysed by acetolactate synthase I/II/III large subunit: Rsph17029_1294; acetolactate synthase I/III small subunit: Rsph17029_1293.
(2) (S)-2-Acetolactate <=> 3-Hydroxy-3-methyl-2-oxobutanoic acid (R05071, EC 1.1.1.86). Catalysed by ketol-acid reductoisomerase: Rsph17029_0514.
(3) 3-Hydroxy-3-methyl-2-oxobutanoic acid => (R)-2,3-Dihydroxy-3-methylbutanoate. (R)-2,3-Dihydroxy-3-methylbutanoate + NADP+ <=> 3-Hydroxy-3-methyl-2-oxobutanoic acid + NADPH + H+ (R04440, EC 1.1.1.86). Catalysed by ketol-acid reductoisomerase: Rsph17029_0514.
- Alternative to steps 2-3: (S)-2-Acetolactate => (R)-2,3-Dihydroxy-3-methylbutanoate. (R)-2,3-Dihydroxy-3-methylbutanoate + NADP+ <=> (S)-2-Acetolactate + NADPH + H+ (R04439, EC 1.1.1.86). Catalysed by ketol-acid reductoisomerase: Rsph17029_0514.
(4) (R)-2,3-Dihydroxy-3-methylbutanoate => 3-Methyl-2-oxobutanoic acid. (R)-2,3-Dihydroxy-3-methylbutanoate <=> 3-Methyl-2-oxobutanoic acid + H2O (R04441, EC 4.2.1.9). Catalysed by dihydroxy-acid dehydratase: Rsph17029_3801.
(5) 3-Methyl-2-oxobutanoic acid <=> L-Valine. L-Valine + 2-Oxoglutarate <=> 3-Methyl-2-oxobutanoic acid + L-Glutamate (R01214, EC 2.6.1.42). Catalysed by branched-chain amino acid aminotransferase: Rsph17029_0891, Rsph17029_2801, Rsph17029_2876.
(6) New starting compound: 2-Oxobutanoate => (S)-2-Aceto-2-hydroxybutanoate. Pyruvate + 2-Oxobutanoate <=> (S)-2-Aceto-2-hydroxybutanoate + CO2 (R08648, EC 2.2.1.6). Catalysed by acetolactate synthase I/II/III large subunit: Rsph17029_1294; acetolactate synthase I/III small subunit: Rsph17029_1293.
(7) (S)-2-Aceto-2-hydroxybutanoate <=> (R)-3-Hydroxy-3-methyl-2-oxopentanoate (R05069, EC 1.1.1.86). Catalysed by ketol-acid reductoisomerase: Rsph17029_0514.
(8) (R)-3-Hydroxy-3-methyl-2-oxopentanoate => (R)-2,3-Dihydroxy-3-methylpentanoate. (R)-2,3-Dihydroxy-3-methylpentanoate + NADP+ <=> (R)-3-Hydroxy-3-methyl-2-oxopentanoate + NADPH + H+ (R05068, EC 1.1.1.86). Catalysed by ketol-acid reductoisomerase: Rsph17029_0514.
(9) (R)-2,3-Dihydroxy-3-methylpentanoate => (S)-3-Methyl-2-oxopentanoic acid. (R)-2,3-Dihydroxy-3-methylpentanoate <=> (S)-3-Methyl-2-oxopentanoic acid + H2O (R05070, EC 4.2.1.9). Catalysed by dihydroxy-acid dehydratase: Rsph17029_3801.
(10) (S)-3-Methyl-2-oxopentanoic acid <=> L-Isoleucine. L-Isoleucine + 2-Oxoglutarate <=> (S)-3-Methyl-2-oxopentanoic acid + L-Glutamate (R02199, EC 2.6.1.42). Catalysed by branched-chain amino acid aminotransferase: Rsph17029_0891, Rsph17029_2801, Rsph17029_2876.

[Citrate cycle, first carbon oxidation, oxaloacetate => 2-oxoglutarate (module M00010, complete in this genome)]
(1) Oxaloacetate + Acetyl-CoA => Citrate. Citrate + CoA <=> Acetyl-CoA + H2O + Oxaloacetate (R00351, EC 2.3.3.1). Catalysed by citrate synthase: Rsph17029_0704.
(2) Citrate => Isocitrate. Citrate <=> cis-Aconitate + H2O (R01325, EC 4.2.1.3). Catalysed by aconitate hydratase: Rsph17029_0452. Then: Isocitrate <=> cis-Aconitate + H2O (R01900, EC 4.2.1.3). Catalysed by aconitate hydratase: Rsph17029_0452. Alternatively: Citrate <=> Isocitrate (R01324, EC 4.2.1.3). Catalysed by aconitate hydratase: Rsph17029_0452.
(3) Isocitrate => 2-Oxoglutarate. Isocitrate + NADP+ <=> Oxalosuccinate + NADPH + H+ (R01899, EC 1.1.1.42). Catalysed by isocitrate dehydrogenase: Rsph17029_0210, Rsph17029_2099. Then: Oxalosuccinate <=> 2-Oxoglutarate + CO2 (R00268, EC 1.1.1.42). Catalysed by isocitrate dehydrogenase: Rsph17029_0210, Rsph17029_2099. Alternatively: Isocitrate + NADP+ <=> 2-Oxoglutarate + CO2 + NADPH + H+ (R00267, EC 1.1.1.42). Catalysed by isocitrate dehydrogenase: Rsph17029_0210, Rsph17029_2099.

[Ornithine biosynthesis, glutamate => ornithine (module M00028, complete in this genome)]
(1) L-Glutamate => N-Acetyl-L-glutamate. Acetyl-CoA + L-Glutamate <=> CoA + N-Acetyl-L-glutamate (R00259, EC 2.3.1.1). Catalysed by glutamate N-acetyltransferase / amino-acid N-acetyltransferase: Rsph17029_2829.
(2) N-Acetyl-L-glutamate => N-Acetyl-L-glutamate 5-phosphate. ATP + N-Acetyl-L-glutamate <=> ADP + N-Acetyl-L-glutamate 5-phosphate (R02649, EC 2.7.2.8). Catalysed by acetylglutamate kinase: Rsph17029_2729.
(3) N-Acetyl-L-glutamate 5-phosphate => N-Acetyl-L-glutamate 5-semialdehyde. N-Acetyl-L-glutamate 5-semialdehyde + Orthophosphate + NADP+ <=> N-Acetyl-L-glutamate 5-phosphate + NADPH + H+ (R03443, EC 1.2.1.38). Catalysed by N-acetyl-gamma-glutamyl-phosphate reductase: Rsph17029_1592.
(4) N-Acetyl-L-glutamate 5-semialdehyde => N-Acetylornithine. N-Acetylornithine + 2-Oxoglutarate <=> N-Acetyl-L-glutamate 5-semialdehyde + L-Glutamate (R02283, EC 2.6.1.11). Catalysed by acetylornithine/N-succinyldiaminopimelate aminotransferase: Rsph17029_0718.
(5) N-Acetylornithine => L-Ornithine. N-Acetylornithine + H2O <=> Acetate + L-Ornithine (R00669, EC 3.5.1.16). Catalysed by acetylornithine deacetylase: Rsph17029_1880. Alternatively: N-Acetylornithine + L-Glutamate <=> L-Ornithine + N-Acetyl-L-glutamate (R02282, EC 2.3.1.35). Catalysed by glutamate N-acetyltransferase / amino-acid N-acetyltransferase: Rsph17029_2829.

[Leucine biosynthesis, 2-oxoisovalerate => 2-oxoisocaproate (module M00432, complete in this genome)]
(1) 3-Methyl-2-oxobutanoic acid + Acetyl-CoA => alpha-Isopropylmalate. alpha-Isopropylmalate + CoA <=> Acetyl-CoA + 3-Methyl-2-oxobutanoic acid + H2O (R01213, EC 2.3.3.13). Catalysed by 2-isopropylmalate synthase: Rsph17029_1005, Rsph17029_1381.
(2) alpha-Isopropylmalate => (2R,3S)-3-Isopropylmalate. alpha-Isopropylmalate <=> 2-Isopropylmaleate + H2O (R03968, EC 4.2.1.33). Catalysed by 3-isopropylmalate/(R)-2-methylmalate dehydratase large subunit: Rsph17029_2523; 3-isopropylmalate/(R)-2-methylmalate dehydratase small subunit: Rsph17029_2521. Then: (2R,3S)-3-Isopropylmalate <=> 2-Isopropylmaleate + H2O (R04001, EC 4.2.1.33). Catalysed by 3-isopropylmalate/(R)-2-methylmalate dehydratase large subunit: Rsph17029_2523; 3-isopropylmalate/(R)-2-methylmalate dehydratase small subunit: Rsph17029_2521.
(3) (2R,3S)-3-Isopropylmalate => 4-Methyl-2-oxopentanoate. (2R,3S)-3-Isopropylmalate + NAD+ <=> (2S)-2-Isopropyl-3-oxosuccinate + NADH + H+ (R04426, EC 1.1.1.85). Catalysed by 3-isopropylmalate dehydrogenase: Rsph17029_2518. Then: 4-Methyl-2-oxopentanoate + CO2 <=> (2S)-2-Isopropyl-3-oxosuccinate (R01652). Non-enzymatic.

[Isoleucine biosynthesis, pyruvate => 2-oxobutanoate (module M00535, partly present)]
(1) Pyruvate => (R)-2-Methylmalate. Reaction R07399. No gene is listed for this step.
(2) (R)-2-Methylmalate => 2-Methylmaleate. (R)-2-Methylmalate <=> 2-Methylmaleate + H2O (R03896, EC 4.2.1.35). Catalysed by 3-isopropylmalate/(R)-2-methylmalate dehydratase large subunit: Rsph17029_2523; 3-isopropylmalate/(R)-2-methylmalate dehydratase small subunit: Rsph17029_2521.
(3) 2-Methylmaleate => D-erythro-3-Methylmalate. 2-Methylmaleate + H2O <=> D-erythro-3-Methylmalate (R03898, EC 4.2.1.35). Catalysed by 3-isopropylmalate/(R)-2-methylmalate dehydratase large subunit: Rsph17029_2523; 3-isopropylmalate/(R)-2-methylmalate dehydratase small subunit: Rsph17029_2521.
(4) D-erythro-3-Methylmalate => 2-Oxobutanoate. 2-Oxobutanoate + CO2 + NADH + H+ <=> D-erythro-3-Methylmalate + NAD+ (R00994, EC 1.1.1.85). Catalysed by 3-isopropylmalate dehydrogenase: Rsph17029_2518.

[Further reactions]
- L-Aspartate => 4-Phospho-L-aspartate. ATP + L-Aspartate <=> ADP + 4-Phospho-L-aspartate (R00480, EC 2.7.2.4). Catalysed by aspartate kinase: Rsph17029_0498.
- 4-Phospho-L-aspartate => L-Aspartate 4-semialdehyde. L-Aspartate 4-semialdehyde + Orthophosphate + NADP+ <=> 4-Phospho-L-aspartate + NADPH + H+ (R02291, EC 1.2.1.11). Catalysed by aspartate-semialdehyde dehydrogenase: Rsph17029_0044.
- Links 2-Oxoglutarate + L-Phenylalanine and L-Glutamate + Phenylpyruvate. L-Phenylalanine + 2-Oxoglutarate <=> Phenylpyruvate + L-Glutamate (R00694, EC 2.6.1.1). Catalysed by aspartate aminotransferase: Rsph17029_2422, Rsph17029_3084.
- Links 2-Oxoglutarate + L-Tyrosine and L-Glutamate + 3-(4-Hydroxyphenyl)pyruvate. L-Tyrosine + 2-Oxoglutarate <=> 3-(4-Hydroxyphenyl)pyruvate + L-Glutamate (R00734, EC 2.6.1.1). Catalysed by aspartate aminotransferase: Rsph17029_2422, Rsph17029_3084.
- 2-Oxoglutarate => Succinyl-CoA. 2-Oxoglutarate + CoA + NAD+ <=> Succinyl-CoA + CO2 + NADH + H+ (R08549, EC 1.2.1.105). Catalysed by 2-oxoglutarate dehydrogenase E1 component: Rsph17029_2625; dihydrolipoyl dehydrogenase: Rsph17029_1614, Rsph17029_2622; 2-oxoglutarate dehydrogenase E2 component (dihydrolipoamide succinyltransferase): Rsph17029_2624.
- 2-Oxoadipate => Glutaryl-CoA. 2-Oxoadipate + CoA + NAD+ <=> Glutaryl-CoA + CO2 + NADH + H+ (R01933, EC 1.2.1.-). Catalysed by dihydrolipoyl dehydrogenase: Rsph17029_1614, Rsph17029_2622; 2-oxoglutarate dehydrogenase E2 component (dihydrolipoamide succinyltransferase): Rsph17029_2624.
- Pyruvate => Acetyl-CoA. Pyruvate + CoA + NAD+ <=> Acetyl-CoA + CO2 + NADH + H+ (R00209, EC 1.2.1.104). Catalysed by pyruvate dehydrogenase E1 component subunit alpha: Rsph17029_1149; pyruvate dehydrogenase E1 component subunit beta: Rsph17029_1148; dihydrolipoyl dehydrogenase: Rsph17029_1614, Rsph17029_2622; pyruvate dehydrogenase E2 component (dihydrolipoyllysine-residue acetyltransferase): Rsph17029_1147.
- 3-Methyl-2-oxobutanoic acid => 2-Methylpropanoyl-CoA. 3-Methyl-2-oxobutanoic acid + CoA + NAD+ <=> 2-Methylpropanoyl-CoA + CO2 + NADH + H+ (R01210, EC 1.2.1.25). Catalysed by dihydrolipoyl dehydrogenase: Rsph17029_1614, Rsph17029_2622; 2-oxoisovalerate dehydrogenase E1 component: Rsph17029_2954.
- 2-Oxobutanoate <=> (S)-2-Aminobutanoate. (S)-2-Aminobutanoate + 2-Oxoglutarate <=> 2-Oxobutanoate + L-Glutamate (R10991, EC 2.6.1.42). Catalysed by branched-chain amino acid aminotransferase: Rsph17029_0891, Rsph17029_2801, Rsph17029_2876.
- (S)-3-Methyl-2-oxopentanoic acid => (S)-2-Methylbutanoyl-CoA. (S)-3-Methyl-2-oxopentanoic acid + CoA + NAD+ <=> (S)-2-Methylbutanoyl-CoA + CO2 + NADH + H+ (R03171, EC 1.2.1.25). Catalysed by dihydrolipoyl dehydrogenase: Rsph17029_1614, Rsph17029_2622; 2-oxoisovalerate dehydrogenase E1 component: Rsph17029_2954.
- Oxaloacetate <=> L-Aspartate. L-Aspartate + 2-Oxoglutarate <=> Oxaloacetate + L-Glutamate (R00355, EC 2.6.1.1). Catalysed by aspartate aminotransferase: Rsph17029_2422, Rsph17029_3084.
- alpha-Isopropylmalate => (2R,3S)-3-Isopropylmalate. (2R,3S)-3-Isopropylmalate <=> alpha-Isopropylmalate (R10170, EC 4.2.1.33). Catalysed by 3-isopropylmalate/(R)-2-methylmalate dehydratase large subunit: Rsph17029_2523; 3-isopropylmalate/(R)-2-methylmalate dehydratase small subunit: Rsph17029_2521.
- (2R,3S)-3-Isopropylmalate => 4-Methyl-2-oxopentanoate. (2R,3S)-3-Isopropylmalate + NAD+ <=> 4-Methyl-2-oxopentanoate + CO2 + NADH + H+ (R10052, EC 1.1.1.85). Catalysed by 3-isopropylmalate dehydrogenase: Rsph17029_2518.
- 4-Methyl-2-oxopentanoate <=> L-Leucine. L-Leucine + 2-Oxoglutarate <=> 4-Methyl-2-oxopentanoate + L-Glutamate (R01090, EC 2.6.1.42). Catalysed by branched-chain amino acid aminotransferase: Rsph17029_0891, Rsph17029_2801, Rsph17029_2876.
- 4-Methyl-2-oxopentanoate => 3-Methylbutanoyl-CoA. 4-Methyl-2-oxopentanoate + CoA + NAD+ <=> 3-Methylbutanoyl-CoA + CO2 + NADH + H+ (R01651, EC 1.2.1.25). Catalysed by dihydrolipoyl dehydrogenase: Rsph17029_1614, Rsph17029_2622; 2-oxoisovalerate dehydrogenase E1 component: Rsph17029_2954.
- L-Alanine <=> Pyruvate. L-Alanine + Glyoxylate <=> Pyruvate + Glycine (R00369, EC 2.6.1.44). Catalysed by alanine-glyoxylate transaminase / serine-glyoxylate transaminase / serine-pyruvate transaminase: Rsph17029_1888.
- 2-(2'-Methylthio)ethylmalic acid <=> 3-(2'-Methylthio)ethylmalic acid (R08620, EC 4.2.1.170). Catalysed by 3-isopropylmalate/(R)-2-methylmalate dehydratase large subunit: Rsph17029_2523.
- Links 2-Oxo-5-methylthiopentanoic acid and Homomethionine. 2-Oxo-5-methylthiopentanoic acid + L-Amino acid <=> Homomethionine + 2-Oxo acid (R08622, EC 2.6.1.-). Catalysed by branched-chain amino acid aminotransferase: Rsph17029_0891, Rsph17029_2801, Rsph17029_2876.
- 2-(3'-Methylthio)propylmalic acid <=> 3-(3'-Methylthio)propylmalic acid (R08624, EC 4.2.1.170). Catalysed by 3-isopropylmalate/(R)-2-methylmalate dehydratase large subunit: Rsph17029_2523.
- Links 2-Oxo-6-methylthiohexanoic acid and Dihomomethionine. 2-Oxo-6-methylthiohexanoic acid + L-Amino acid <=> Dihomomethionine + 2-Oxo acid (R08626, EC 2.6.1.-). Catalysed by branched-chain amino acid aminotransferase: Rsph17029_0891, Rsph17029_2801, Rsph17029_2876.
- 2-(4'-Methylthio)butylmalic acid <=> 3-(4'-Methylthio)butylmalic acid (R08628, EC 4.2.1.170). Catalysed by 3-isopropylmalate/(R)-2-methylmalate dehydratase large subunit: Rsph17029_2523.
- 2-(5'-Methylthio)pentylmalic acid <=> 3-(5'-Methylthio)pentylmalic acid (R08634, EC 4.2.1.170). Catalysed by 3-isopropylmalate/(R)-2-methylmalate dehydratase large subunit: Rsph17029_2523.
- 2-(6'-Methylthio)hexylmalic acid <=> 3-(6'-Methylthio)hexylmalic acid (R08641, EC 4.2.1.170). Catalysed by 3-isopropylmalate/(R)-2-methylmalate dehydratase large subunit: Rsph17029_2523.
- 2-(7'-Methylthio)heptylmalic acid <=> 3-(7'-Methylthio)heptylmalic acid (R08645, EC 4.2.1.170). Catalysed by 3-isopropylmalate/(R)-2-methylmalate dehydratase large subunit: Rsph17029_2523.

[Modules complete in this genome]
- Valine/isoleucine biosynthesis, pyruvate => valine / 2-oxobutanoate => isoleucine (M00019)
- Ornithine biosynthesis, glutamate => ornithine (M00028)
- Citrate cycle, first carbon oxidation, oxaloacetate => 2-oxoglutarate (M00010)
- Citrate cycle, second carbon oxidation, 2-oxoglutarate => oxaloacetate (M00011)
- Leucine biosynthesis, 2-oxoisovalerate => 2-oxoisocaproate (M00432)
- Pyruvate oxidation, pyruvate => acetyl-CoA (M00307)
